Transport in Corynebacterium diphtheriae
Subsystem of 1717.498 (emmamglass/Bacterial_Pathogens_GENRE_Database), a genome-scale metabolic model of Corynebacterium diphtheriae. It holds 34 reactions.
The model file names no subsystems; reactions are grouped by the subsystem or pathway that their identifiers have in BiGG, VMH, KEGG or MetaCyc, so a group may be only a fragment of its pathway.

- 2 H+ [extracellular] + 2 L-Histidine [extracellular] <=> 2 H+ [cytosol] + 2 L-Histidine [cytosol]. Cotransport of L-histidine and H+, no gene assigned.
- Histidine [extracellular] + H+ [extracellular] <=> H+ [cytosol] + L-Histidine [cytosol]. rxn11327, no gene assigned.
- Sulfite [extracellular] + 3 mql7 [extracellular] + H+ [extracellular] <=> 3 Menaquinone 7 [cytosol] + 3 H2O [cytosol] + H+ [cytosol] + H2S [cytosol]. Sulfite Reductase (menaquinone), no gene assigned.
- 2 Co3+ [extracellular] + mql7 [extracellular] <=> 2 H+ [cytosol] + 2 Co2+ [cytosol] + Menaquinone 7 [cytosol]. Co(III) Reductase: S. oneidensis, no gene assigned.
- H+ [extracellular] + Co2+ [extracellular] <=> H+ [cytosol] + Co2+ [cytosol]. cobalt (Co+2) transport out via proton antiport (periplasm), no gene assigned.
- TPP [extracellular] <=> TPP [cytosol]. Mitochondrial thiamine pyrophosphate carrier 1, no gene assigned.
- 3 Phosphate [extracellular] + 3 ADP [cytosol] + 14 H+ [extracellular] <=> 3 H2O [cytosol] + 3 ATP [cytosol] + 11 H+ [cytosol]. Light_rxn_2, no gene assigned.
- Dethiobiotin [extracellular] <=> Dethiobiotin [cytosol]. Transport of dethiobiotin, mitochondrial, no gene assigned.
- Phosphate [extracellular] <=> ATP [cytosol] + ADP [cytosol] + Phosphate [cytosol]. ADP:ATP exchange, no gene assigned.
- 2 H+ [extracellular] + K+ [extracellular] <=> K+ [cytosol] + 2 H+ [cytosol]. electrogenic potassium:proton antiport, no gene assigned.
- Mn2+ [extracellular] + H+ [extracellular] <=> Mn2+ [cytosol] + H+ [cytosol]. manganese transport in via proton symport (EC 2.A.55.-.-), no gene assigned.
- H+ [extracellular] <=> NADH [cytosol] + H+ [cytosol]. Nadh Transport, Glyoxysome, no gene assigned.
- Mg [extracellular] + 2 H+ [extracellular] <=> 2 H+ [cytosol] + Mg [cytosol]. magnesium (Mg+2) transport in/out via proton antiport (periplasm), no gene assigned.
- Ca2+ [extracellular] + Na+ [extracellular] <=> Ca2+ [cytosol] + Na+ [cytosol]. calcium / sodium antiporter (1:1), no gene assigned.
- 2 Glycine [extracellular] + 2 H+ [extracellular] <=> 2 Glycine [cytosol] + 2 H+ [cytosol]. Cotransport of L-glycine and H+, no gene assigned.
- L-Glutamate [extracellular] + L-Aspartate [extracellular] <=> L-Glutamate [cytosol] + L-Aspartate [cytosol]. aspartate-glutamate peroxisomal shuttle, no gene assigned.
- 2 L-Phenylalanine [extracellular] + 2 H+ [extracellular] <=> 2 L-Phenylalanine [cytosol] + 2 H+ [cytosol]. Cotransport of L-phenylalanine and H+, no gene assigned.
- O2 [extracellular] <=> O2 [cytosol]. oxygen transport via diffusion (extracellular to periplasm), no gene assigned.
- O2 [extracellular] + 4 H+ [extracellular] + 4 Fe2+ [extracellular] <=> 2 H2O [cytosol] + 4 fe3 [cytosol]. Ferric Iron Updtake (Oxidizing), Plasma Membrane, no gene assigned.
- L-Tryptophan [extracellular] <=> L-Tryptophan [cytosol]. tryptophan uptake, no gene assigned.
- 2 L-Serine [extracellular] + 2 H+ [extracellular] <=> 2 L-Serine [cytosol] + 2 H+ [cytosol]. Cotransport of L-serine and H+, no gene assigned.
- 2 L-Alanine [extracellular] + 2 H+ [extracellular] <=> 2 L-Alanine [cytosol] + 2 H+ [cytosol]. Cotransport of L-alanine and H+, no gene assigned.
- H+ [extracellular] + L-Asparagine [extracellular] <=> H+ [cytosol] + L-Asparagine [cytosol]. Trans-Rxnbwi-115637.Ce.Maizeexp.Asn_Asn, no gene assigned.
- 2 H+ [extracellular] + 2 L-Cysteine [extracellular] <=> 2 H+ [cytosol] + 2 L-Cysteine [cytosol]. Cotransport of L-cysteine and H+, no gene assigned.
- L-Tyrosine [extracellular] + H+ [extracellular] <=> H+ [cytosol] + L-Tyrosine [cytosol]. Trans-Rxnbwi-115637.Ce.Maizeexp.Tyr_Tyr (EC 2.A.3.1.-), no gene assigned.
- L-Isoleucine [extracellular] <=> L-Isoleucine [cytosol]. L-isoleucine transport via diffusion (extracellular to periplasm), no gene assigned.
- 2 H+ [extracellular] + 2 L-Leucine [extracellular] <=> 2 H+ [cytosol] + 2 L-Leucine [cytosol]. Cotransport of L-leucine and H+, no gene assigned.
- 2 L-Methionine [extracellular] + 2 H+ [extracellular] <=> 2 L-Methionine [cytosol] + 2 H+ [cytosol]. Cotransport of L-methionine and H+, no gene assigned.
- L-Threonine [extracellular] <=> L-Threonine [cytosol]. L-threonine transport via diffusion (extracellular to periplasm), no gene assigned.
- L-Lysine [extracellular] + H+ [extracellular] <=> L-Lysine [cytosol] + H+ [cytosol]. L-Lysine Transport Out Via Proton Antiport Reversible, no gene assigned.
- H+ [extracellular] + L-Proline [extracellular] <=> H+ [cytosol] + L-Proline [cytosol]. Trans-Rxnbwi-115637.Ce.Maizeexp.Pro_Pro, no gene assigned.
- L-Valine [extracellular] <=> L-Valine [cytosol]. Trans-Rxnbwi-115362.Ce.Maizeexp.Val_Val, no gene assigned.
- 2 Cl- [extracellular] + H+ [extracellular] <=> H+ [cytosol] + 2 Cl- [cytosol]. Chloride/Proton Antiport, no gene assigned.
- L-Arginine [extracellular] + L-Glutamine [extracellular] <=> L-Arginine [cytosol] + L-Glutamine [cytosol]. sodium independent glutamine/arginine exchange, no gene assigned.